One subsystem of 645463.3.PATRIC.KEGGprot.bhi (csbl/cdifficile_diet_interactions), a genome-scale metabolic model of an organism or community that the file does not name: 3 reactions and 6 genes.
The model file names no subsystems; reactions are grouped by the subsystem or pathway that their identifiers have in BiGG, VMH, KEGG or MetaCyc, so a group may be only a fragment of its pathway.
The model names genes by KEGG entries, such as cth:Cthe_2697. These are probably homologs, not this organism's own genes.

reaction | equation | compartment | EC | gene rule | PMID
ALAR | L-Alanine <=> D-Alanine | cytosol | 5.1.1.1 | cth:Cthe_2697 or cdf:CD630_34630 | -
D-Alanine:poly(ribitol phosphate) ligase (AMP-forming) | (Ribitol phosphate)n + ATP + D-Alanine <=> O-D-Alanyl-poly(ribitol phosphate) + PPi + AMP + H+ | cytosol | 6.1.1.13 | cdc:CD196_2695 or cdc:CD196_2697 | -
ALAALAr | ATP + 2 D-Alanine => ADP + Phosphate + H+ + Ala-Ala | cytosol | 6.3.2.4 | cdf:CD630_14080 or mmn:midi_01206 | -

Genes: cdc:CD196_2695, cdc:CD196_2697, cdf:CD630_14080, mmn:midi_01206, cth:Cthe_2697, cdf:CD630_34630

Subsystem: D-Alanine metabolism